AGORA2 Streptococcus agalactiae ILRI112: Butanoate metabolism
Organism: Streptococcus agalactiae ILRI112
5 reactions and 8 genes.

1. acetolactate decarboxylase (ACLDC), EC 4.1.1.5
   (S)-2-Acetolactate + proton -> (R)-Acetoin + Carbon dioxide  (cytosol)
   Genes: SAIL_13090
   MetaNetX MNXR79588

2. acetoin dehydrogenase complex (ACTNDH), EC 2.3.1.190
   (R)-Acetoin + Coenzyme A + Nicotinamide adenine dinucleotide <-> Acetaldehyde + Acetyl-CoA + proton + Nicotinamide adenine dinucleotide - reduced  (cytosol)
   Genes: SAIL_10230 and SAIL_10250 and SAIL_10220 and SAIL_10240
   MetaNetX MNXR9077

3. R R butanediol dehydrogenase (BTDD_RR), EC 1.1.1.4
   R R 2 3 Butanediol + Nicotinamide adenine dinucleotide <-> (R)-Acetoin + proton + Nicotinamide adenine dinucleotide - reduced  (cytosol)
   Genes: SAIL_6420
   MetaNetX MNXR79587

4. acetoacetyl-CoA reductase reversible (PHPB2i)
   Acetoacetyl-CoA + proton + Nicotinamide adenine dinucleotide phosphate - reduced -> (S)-3-hydroxybutanoyl-CoA(4-) + Nicotinamide adenine dinucleotide phosphate  (cytosol)
   Genes: SAIL_17270

5. succinate-semialdehyde dehydrogenase (NAD), reversible (SSALxr), EC 1.2.1.16, 1.2.1.24
   Water + Nicotinamide adenine dinucleotide + Succinic semialdehyde <-> 2 proton + Nicotinamide adenine dinucleotide - reduced + Succinate  (cytosol)
   Genes: SAIL_12370
   MetaNetX MNXR4909

Genes: SAIL_13090, SAIL_10230, SAIL_10250, SAIL_10220, SAIL_10240, SAIL_6420, SAIL_17270, SAIL_12370